Oxidative Phosphorylation in Corynebacterium glutamicum ATCC 13032
Subsystem of iCW773_fyc (ziyuanzu/PYF), a genome-scale metabolic model of Corynebacterium glutamicum ATCC 13032. It holds 37 reactions and 30 genes.
The model file names no subsystems; reactions are grouped by the subsystem or pathway that their identifiers have in BiGG, VMH, KEGG or MetaCyc, so a group may be only a fragment of its pathway.

reaction | equation | compartment | EC | gene rule | PMID
ATPS4rpp: ATP synthase (four protons for one ATP) | ADP [cytosol] + 4 H+ [extracellular space] + Phosphate [cytosol] <-> ATP [cytosol] + H2O [cytosol] + 3 H+ [cytosol] | several | 3.6.3.14 | cg1362 and cg1362 and cg1364 and cg1365 and cg1366 and cg1367 and cg1368 and cg1369 | -
CRNCAL2: Carnitine-CoA Ligase | ATP + CoA + L_Carnitine -> ADP + L-Carnitinyl-CoA + Phosphate | cytosol | - | cg1353 | - Closed in the default model.
CRNDCAL2: D_Carnitine-CoA Ligase | ATP + CoA + D_Carnitine -> ADP + D-carnitinyl-CoA + Phosphate | cytosol | - | cg1353 | - Closed in the default model.
CTBTCAL2: Crotonobetaine-CoA Ligase | ATP + CoA + crotonobetaine -> ADP + Crotonobetainyl-CoA + Phosphate | cytosol | - | cg1353 | - Closed in the default model.
CYTBDpp: cytochrome oxidase bd (ubiquinoL_8: 2 protons) | 2 H+ [cytosol] + 0.5 O2 [cytosol] + UbiquinoL_8 [cytosol] -> H2O [cytosol] + 2 H+ [extracellular space] + Ubiquinone-8 [cytosol] | several | - | cg2406 and cg2409 and cg2780 | -
CYTBO3_4pp: cytochrome oxidase bo3 (ubiquinoL_8: 4 protons) | 4 H+ [cytosol] + 0.5 O2 [cytosol] + UbiquinoL_8 [cytosol] -> H2O [cytosol] + 4 H+ [extracellular space] + Ubiquinone-8 [cytosol] | several | - | cg2406 and cg2409 and cg2780 | -
FDH4pp: formate dehydrogenase (quinone-8) | Formate [extracellular space] + 2 H+ [cytosol] + Ubiquinone-8 [cytosol] -> CO2 [cytosol] + H+ [extracellular space] + UbiquinoL_8 [cytosol] | several | - | cg0616 or cg0618 | - Closed in the default model.
G3PD5: glyceroL_3-phosphate dehydrogenase (ubiquinone-8) | Glycerol 3-phosphate + Ubiquinone-8 -> Dihydroxyacetone phosphate + UbiquinoL_8 | cytosol | - | cg1853 | -
HYD1pp: hydrogenase (ubiquinone-8: 2 protons) | H2 [cytosol] + 2 H+ [cytosol] + Ubiquinone-8 [cytosol] -> 2 H+ [extracellular space] + UbiquinoL_8 [cytosol] | several | - | - | - Closed in the default model.
LDH_D2: D_lactate dehydrogenase | D_Lactate + Ubiquinone-8 -> Pyruvate + UbiquinoL_8 | cytosol | - | cg1027 | -
POX: pyruvate oxidase | H2O + Pyruvate + Ubiquinone-8 -> Acetate + CO2 + UbiquinoL_8 | cytosol | - | cg2891 | -
NADH16pp: NADH dehydrogenase (ubiquinone-8 & 3 protons) | 4 H+ [cytosol] + NADH [cytosol] + Ubiquinone-8 [cytosol] -> 3 H+ [extracellular space] + NAD+ [cytosol] + UbiquinoL_8 [cytosol] | several | 1.6.5.3 | cg0326 | -
NADH5: NADH dehydrogenase (ubiquinone-8 ) | H+ + NADH + Ubiquinone-8 -> NAD+ + UbiquinoL_8 | cytosol | - | cg0404 | -
NADPHQR2: NADPH Quinone Reductase (Ubiquinone-8) | H+ + NADPH + Ubiquinone-8 -> NADP+ + UbiquinoL_8 | cytosol | - | cg1771 or cg2795 or cg3332 or cg0251 | -
NO3R1pp: Nitrate reductase (UbiquinoL_8) | 2 H+ [cytosol] + Nitrate [cytosol] + UbiquinoL_8 [cytosol] -> H2O [cytosol] + 2 H+ [extracellular space] + Nitrite [cytosol] + Ubiquinone-8 [cytosol] | several | - | cg1341 and cg1342 and cg1343 and cg1344 | - Closed in the default model.
NTRIR2x: nitrite Reductase (NADH) | 5 H+ + 3 NADH + Nitrite -> 2 H2O + 3 NAD+ + Ammonium | cytosol | 1.7.1.15, 1.7.1.4 | - | - Closed in the default model.
SUCDi: succinate dehydrogenase (irreversible) | Ubiquinone-8 + Succinate -> Fumarate + UbiquinoL_8 | cytosol | - | - | -
TRDR: thioredoxin reductase (NADPH) | H+ + NADPH + Oxidized thioredoxin -> NADP+ + Reduced thioredoxin | cytosol | 1.6.4.5, 1.8.1.9 | cg3422 and cg3299 | -
L_LACD2: L_Lactate dehydrogenase (ubiquinone) | L_Lactate + Ubiquinone-8 -> Pyruvate + UbiquinoL_8 | cytosol | 1.1.2.3 | cg3227 | -
CYTBD2pp: cytochrome oxidase bd (menaquinoL_8: 2 protons) | 2 H+ [cytosol] + Menaquinol 8 [cytosol] + 0.5 O2 [cytosol] -> H2O [cytosol] + 2 H+ [extracellular space] + Menaquinone 8 [cytosol] | several | - | cg2406 and cg2409 and cg2780 | -
FDH5pp: Formate Dehydrogenase (menaquinone-8) | Formate [extracellular space] + 2 H+ [cytosol] + Menaquinone 8 [cytosol] -> CO2 [cytosol] + H+ [extracellular space] + Menaquinol 8 [cytosol] | several | - | cg0616 or cg0618 | - Closed in the default model.
DMSOR1pp: Dimethyl sulfoxide reductase (Menaquinol 8) | Dimethyl sulfoxide [extracellular space] + Menaquinol 8 [cytosol] -> Dimethyl sulfide [extracellular space] + H2O [extracellular space] + Menaquinone 8 [cytosol] | several | - | - | - Closed in the default model.
G3PD6: glyceroL_3-phosphate dehydrogenase (menaquinone-8) | Glycerol 3-phosphate + Menaquinone 8 -> Dihydroxyacetone phosphate + Menaquinol 8 | cytosol | - | - | -
NO3R2pp: Nitrate reductase (MenaquinoL_8) | 2 H+ [cytosol] + Menaquinol 8 [cytosol] + Nitrate [cytosol] -> H2O [cytosol] + 2 H+ [extracellular space] + Menaquinone 8 [cytosol] + Nitrite [cytosol] | several | - | - | - Closed in the default model.
HYD2pp: Hydrogenase (menaquinone8: 2 protons) | H2 [cytosol] + 2 H+ [cytosol] + Menaquinone 8 [cytosol] -> 2 H+ [extracellular space] + Menaquinol 8 [cytosol] | several | - | - | - Closed in the default model.
TMAOR1pp: Trimethylamine N-oxide reductase (menaquinol 8) | H+ [extracellular space] + Menaquinol 8 [cytosol] + Trimethylamine N-oxide [extracellular space] -> H2O [extracellular space] + Menaquinone 8 [cytosol] + trimethylamine [extracellular space] | several | - | - | - Closed in the default model.
NADH10: NADH dehydrogenase (menaquinone-8 & 0 protons) | H+ + Menaquinone 8 + NADH -> Menaquinol 8 + NAD+ | cytosol | - | cg1656 | -
NADH17pp: NADH dehydrogenase (menaquinone-8 & 3 protons) | 4 H+ [cytosol] + Menaquinone 8 [cytosol] + NADH [cytosol] -> 3 H+ [extracellular space] + Menaquinol 8 [cytosol] + NAD+ [cytosol] | several | 1.6.5.3 | cg0326 | -
NADPHQR3: NADPH Quinone Reductase (Menaquinone-8) | H+ + Menaquinone 8 + NADPH -> Menaquinol 8 + NADP+ | cytosol | - | cg1771 or cg2795 or cg3332 or cg0251 | -
L_LACD3: L_Lactate dehydrogenase (menaquinone) | L_Lactate + Menaquinone 8 -> Menaquinol 8 + Pyruvate | cytosol | 1.1.2.3 | cg3227 | -
DMSOR2pp: Dimethyl sulfoxide reductase (Demethylmenaquinol 8) | 2_Demethylmenaquinol 8 [cytosol] + Dimethyl sulfoxide [extracellular space] -> 2_Demethylmenaquinone 8 [cytosol] + Dimethyl sulfide [extracellular space] + H2O [extracellular space] | several | - | - | - Closed in the default model.
G3PD7: glyceroL_3-phosphate dehydrogenase (demethylmenaquinone-8) | 2_Demethylmenaquinone 8 + Glycerol 3-phosphate -> 2_Demethylmenaquinol 8 + Dihydroxyacetone phosphate | cytosol | 1.1.99.5 | - | -
TMAOR2pp: Trimethylamine N-oxide reductase (demethylmenaquinol 8) | 2_Demethylmenaquinol 8 [cytosol] + H+ [extracellular space] + Trimethylamine N-oxide [extracellular space] -> 2_Demethylmenaquinone 8 [cytosol] + H2O [extracellular space] + trimethylamine [extracellular space] | several | - | - | - Closed in the default model.
HYD3pp: Hydrogenase (Demethylmenaquinone-8: 2 protons) | 2_Demethylmenaquinone 8 [cytosol] + H2 [cytosol] + 2 H+ [cytosol] -> 2_Demethylmenaquinol 8 [cytosol] + 2 H+ [extracellular space] | several | 1.18.99.1 | - | - Closed in the default model.
NADH18pp: NADH dehydrogenase (demethylmenaquinone-8 & 3 protons) | 2_Demethylmenaquinone 8 [cytosol] + 4 H+ [cytosol] + NADH [cytosol] -> 2_Demethylmenaquinol 8 [cytosol] + 3 H+ [extracellular space] + NAD+ [cytosol] | several | 1.6.5.3 | cg0326 | -
NADH9: NADH dehydrogenase (demethylmenaquinone-8 & 0 protons) | 2_Demethylmenaquinone 8 + H+ + NADH -> 2_Demethylmenaquinol 8 + NAD+ | cytosol | - | - | -
NADPHQR4: NADPH Quinone Reductase (2_Demethylmenaquinone-8) | 2_Demethylmenaquinone 8 + H+ + NADPH -> 2_Demethylmenaquinol 8 + NADP+ | cytosol | - | cg1771 or cg2795 or cg3332 or cg0251 | -